AGORA2 Prevotella denticola F0289: Cholesterol metabolism
Organism: Prevotella denticola F0289
4 reactions and 3 genes.
Reactions are grouped by the subsystem they have in other AGORA2 strains.

- Dimethylallyl diphosphate + Isopentenyl diphosphate => Geranyl diphosphate + Diphosphate in the cytoplasm. Dimethylallyltranstransferase (EC 2.5.1.1), encoded by (g.3366.peg.1480 or g.3366.peg.2271) and (g.3366.peg.1480 or g.3366.peg.2271) and (g.3366.peg.2271 or g.3366.peg.1480).
- Geranyl diphosphate + Isopentenyl diphosphate => Farnesyl diphosphate + Diphosphate in the cytoplasm. Geranyltranstransferase (EC 2.5.1.10), encoded by ((g.3366.peg.1480 or g.3366.peg.2271) and (g.3366.peg.2271 or g.3366.peg.1480) and (g.3366.peg.1480 or g.3366.peg.2271)) or g.3366.peg.2271 or g.3366.peg.1480.
- Farnesyl diphosphate + Isopentenyl diphosphate => 2-trans,6-trans,10-trans-geranylgeranyl diphosphate(3-) + Diphosphate in the cytoplasm. Farnesyltranstransferase (EC 2.5.1.29), encoded by g.3366.peg.2271 or g.3366.peg.1480.
- Farnesyl diphosphate + Isopentenyl diphosphate => Diphosphate + trans,trans,cis-Geranylgeranyl diphosphate in the cytoplasm. Farnesyltranstransferase (Trans, Trans, Cis-Geranylgeranyl Diphosphate-Generating) (EC 2.5.1.-), encoded by g.3366.peg.2084.